Glycerolipid metabolism in Pongo abelii
Subsystem of Path2Models BMID000000140269, a genome-scale metabolic model of Pongo abelii. It holds 18 reactions and 53 genes.
The model assigns no subsystems; reactions are grouped by the KEGG pathway of their KEGG reaction, so a group may be only a fragment of its pathway. Arrows are two-way because the pipeline did not curate directions.

- H(+) + 3-phospho-D-glycerate + ADP <-> D-glycerate + ATP in the intracellular. ATP:(R)-glycerate 3-phosphotransferase (EC 2.7.1.31), encoded by GLYCTK. KEGG R01514.
- H2O + D-glyceraldehyde + NAD(+) <-> 2 H(+) + NADH(2-) + D-glycerate in the intracellular. D-Glyceraldehyde:NAD+ oxidoreductase (EC 1.2.1.3), encoded by ALDH3A2 or ALDH2 or ALDH9A1 or LOC100174654 or ALDH7A1. KEGG R01752.
- H(+) + NADH(2-) + D-glyceraldehyde <-> NAD(+) + alditol in the intracellular. Glycerol:NAD+ oxidoreductase (EC 1.1.1.1, 1.1.1.2, 1.1.1.21, 1.1.1.6, 1.1.1.72), encoded by AKR1B1 or AKR1B10. KEGG R01036.
- H2O + a monoacylglycerol <-> H(+) + fatty acid anion + alditol in the intracellular. 1-acylglycerol acylhydrolase (EC 3.1.1.23, 3.1.1.79), encoded by MGLL. KEGG R01351, R07293.
- H2O + a triacylglycerol <-> H(+) + 1,2-diacyl-sn-glycerol + fatty acid anion in the intracellular. triacylglycerol acylhydrolase (EC 3.1.1.3, 3.1.1.34, 3.1.1.79), encoded by LIPC or LIPF or PNLIPRP3 or PNPLA3 or PNLIP or PNLIPRP1 or LOC100445870 or CEL or LIPG or MOGAT3 or DGAT2 or DGAT1. KEGG R01369, R02250.
- CoA + a triacylglycerol <-> acyl-CoA + 1,2-diacyl-sn-glycerol in the intracellular. acyl-CoA:1,2-diacyl-sn-glycerol O-acyltransferase (EC 2.3.1.20), encoded by MOGAT3 or DGAT2 or DGAT1 or LIPC or LIPF or PNLIPRP3 or PNPLA3 or PNLIP or PNLIPRP1 or LOC100445870 or CEL or LIPG. KEGG R02251.
- 1,2-diacyl-sn-glycerol + phosphate <-> a 1,2-diacylglycerol-3-phosphate + H2O in the intracellular. 1,2-diacyl-sn-glycerol 3-phosphate phosphohydrolase (EC 3.1.3.4, 3.1.3.81), encoded by PLPP2 or PLPP1 or LPIN2 or PLPP3 or LPIN1 or DGKA or DGKZ or DGKH or DGKB or DGKE or DGKD or DGKQ or DGKG. KEGG R02239.
- a 1,2-diacylglycerol-3-phosphate + CoA <-> 1-acyl-sn-glycerol 3-phosphate + acyl-CoA in the intracellular. acyl-CoA:1-acyl-sn-glycerol-3-phosphate 2-O-acyltransferase (EC 2.3.1.51), encoded by AGPAT4 or AGPAT3 or AGPAT1 or MBOAT2 or MBOAT1 or AGPAT2 or LCLAT1. KEGG R02241.
- H(+) + 1-acyl-sn-glycerol 3-phosphate + ADP <-> a monoacylglycerol + ATP in the intracellular. ATP:acylglycerol 3-phosphotransferase (EC 2.7.1.94), encoded by AGK. KEGG R02757, R03754.
- H2O + 1,2-diacyl-sn-glycerol <-> H(+) + a monoacylglycerol + fatty acid anion in the intracellular. 1,2-diacyl-sn-glycerol acylhydrolase (EC 3.1.1.-, 3.1.1.3, 3.1.1.79), encoded by LIPC or LIPF or PNLIPRP3 or PNPLA3 or PNLIP or PNLIPRP1 or LOC100445870 or CEL or LIPG. KEGG R02687, R05209.
- a triacylglycerol <-> fatty acid anion + alditol in the intracellular. Glycerol acylhydrolase (EC 3.1.1.34), encoded by LPL. KEGG R01350.
- H(+) + sn-glycerol 3-phosphate(2-) + ADP <-> ATP + alditol in the intracellular. ATP:glycerol 3-phosphotransferase (EC 2.7.1.30), encoded by GK or GK3 or GK2. KEGG R00847.
- H(+) + D-glyceraldehyde + NADPH <-> NADP(+) + alditol in the intracellular. Glycerol:NADP+ oxidoreductase (EC 1.1.1.1, 1.1.1.2, 1.1.1.21, 1.1.1.72), encoded by AKR1B1 or AKR1B10 or AKR1A1. KEGG R01041.
- H2O + sn-glycerol 3-phosphate(2-) <-> alditol + phosphate in the intracellular. sn-glycerol-3-phosphate phosphohydrolase (EC 3.1.3.21), encoded by GK or GK3 or GK2. KEGG R00841.
- CoA + 1-acyl-sn-glycerol 3-phosphate <-> acyl-CoA + sn-glycerol 3-phosphate(2-) in the intracellular. acyl-CoA:sn-glycerol-3-phosphate 1-O-acyltransferase (EC 2.3.1.15), encoded by GPAT4 or GPAM or LOC100454430 or LOC100454430 or GPAT3. KEGG R00851.
- H(+) + a 1,2-diacylglycerol-3-phosphate + ADP <-> ATP + 1,2-diacyl-sn-glycerol in the intracellular. ATP:1,2-diacylglycerol 3-phosphotransferase (EC 2.7.1.107), encoded by DGKA or DGKZ or DGKH or DGKB or DGKE or DGKD or DGKQ or DGKG or PLPP2 or PLPP1 or LPIN2 or PLPP3 or LPIN1. KEGG R02240.
- H(+) + ADP + glycerone phosphate <-> ATP + glycerone in the intracellular. ATP:glycerone phosphotransferase (EC 2.7.1.29), encoded by TKFC. KEGG R01011.
- 3-[alpha-D-galactosyl-(1->6)-beta-D-galactosyl]-1,2-diacyl-sn-glycerol + H2O <-> D-galactopyranose + 1,2-diacyl-3-beta-D-galactosyl-sn-glycerol in the intracellular. Digalactosyl-diacylglycerol galactohydrolase (EC 3.2.1.22), encoded by GLA. KEGG R04470.